Model Exported from COBRA Toolbox (hongzhonglu/yeast_GEM_multi_omics_analysis): Transport [c, mm]
Organism: Saccharomyces cerevisiae S288C
14 reactions.

- H2O (s_0803) <=> H2O (s_3226) in the cytoplasm. H2O transport, cytoplasm-mitochondrial membrane, no gene assigned.
- CO2 (s_0456) <=> CO2 (s_3129) in the cytoplasm. carbon dioxide transport, cytoplasm-mitochondrial membrane, no gene assigned.
- palmitoleoyl-CoA(4-) (s_2877) <=> palmitoleoyl-CoA(4-) (s_3320) in the cytoplasm. palmitoleoyl-CoA transport, cytoplasm-mitochondrial membrane, no gene assigned.
- oleoyl-CoA (s_1262) <=> oleoyl-CoA (s_3322) in the cytoplasm. oleoyl-CoA transport, cytoplasm-mitochondrial membrane, no gene assigned.
- diglyceride (1-16:0, 2-16:1) (s_3521) <=> diglyceride (1-16:0, 2-16:1) (s_3497) in the cytoplasm. diglyceride (1-16:0, 2-16:1) transport, mitochondrial membrane-cytoplasm, no gene assigned.
- diglyceride (1-16:1, 2-16:1) (s_3522) <=> diglyceride (1-16:1, 2-16:1) (s_3500) in the cytoplasm. diglyceride (1-16:1, 2-16:1) transport, mitochondrial membrane-cytoplasm, no gene assigned.
- diglyceride (1-18:0, 2-16:1) (s_3523) <=> diglyceride (1-18:0, 2-16:1) (s_3502) in the cytoplasm. diglyceride (1-18:0, 2-16:1) transport, mitochondrial membrane-cytoplasm, no gene assigned.
- diglyceride (1-18:1, 2-16:1) (s_3524) <=> diglyceride (1-18:1, 2-16:1) (s_3504) in the cytoplasm. diglyceride (1-18:1, 2-16:1) transport, mitochondrial membrane-cytoplasm, no gene assigned.
- diglyceride (1-16:0, 2-18:1) (s_3525) <=> diglyceride (1-16:0, 2-18:1) (s_3506) in the cytoplasm. diglyceride (1-16:0, 2-18:1) transport, mitochondrial membrane-cytoplasm, no gene assigned.
- diglyceride (1-16:1, 2-18:1) (s_3526) <=> diglyceride (1-16:1, 2-18:1) (s_3508) in the cytoplasm. diglyceride (1-16:1, 2-18:1) transport, mitochondrial membrane-cytoplasm, no gene assigned.
- palmitate (s_3271) <=> palmitate (s_1286) in the cytoplasm. palmitate transport, mitochondrial membrane-cytoplasm, no gene assigned.
- stearate (s_3277) <=> stearate (s_1449) in the cytoplasm. stearate transport, mitochondrial membrane-cytoplasm, no gene assigned.
- phosphatidylglycerol backbone (s_3736) => phosphatidylglycerol backbone (s_3737) in the cytoplasm. phosphatidylglycerol transport, no gene assigned. pseudo-reaction part of the SLIMEr formalism (PR #112); units in mg/gDWh
- cardiolipin backbone (s_3738) => cardiolipin backbone (s_3739) in the cytoplasm. cardiolipin transport, no gene assigned. pseudo-reaction part of the SLIMEr formalism (PR #112); units in mg/gDWh